SRR9205796.asm1 (Gibbons-Lab/2021_microbiome_course_data): Alanine and Aspartate Metabolism
Organism: an organism or community that the file does not name
9 reactions and 15 genes.
The model file names no subsystems; reactions are grouped by the subsystem or pathway that their identifiers have in BiGG, VMH, KEGG or MetaCyc, so a group may be only a fragment of its pathway.

1. Alanine racemase, EC 5.1.1.1
   L-Alanine <-> D-Alanine  (cytosol)
   Genes: k141_60_9 or k141_72_40

2. L-alanine transaminase, EC 2.6.1.2
   2-Oxoglutarate + L-Alanine <-> L-Glutamate + Pyruvate  (cytosol)
   Genes: k141_111_14 or k141_11_33 or k141_98_39

3. Aspartate transaminase, EC 2.6.1.1
   2-Oxoglutarate + L-Aspartate <-> L-Glutamate + Oxaloacetate  (cytosol)
   Genes: k141_111_14 or k141_11_33 or k141_53_11 or k141_98_39 or k141_99_73 or k141_9_6

4. L-asparaginase, EC 3.5.1.1, 3.5.1.38, 3.5.5.4
   L-Asparagine + H2O -> L-Aspartate + Ammonium  (periplasm)
   Genes: k141_16_41 or k141_75_6

5. L-asparaginase, EC 3.5.1.1, 3.5.1.38, 3.5.5.4
   L-Asparagine + H2O -> L-Aspartate + Ammonium  (cytosol)
   Genes: k141_127_35 or k141_16_41 or k141_75_6

6. Asparagine synthase (glutamine-hydrolysing), EC 6.3.5.4
   L-Aspartate + ATP + L-Glutamine + H2O -> AMP + L-Asparagine + L-Glutamate + H+ + Diphosphate  (cytosol)
   Genes: k141_127_35 or k141_39_16

7. Asparagine synthetase, EC 6.3.1.1, 6.3.5.4
   L-Aspartate + ATP + Ammonium -> AMP + L-Asparagine + H+ + Diphosphate  (cytosol)
   Genes: k141_124_294 or k141_39_16 or k141_75_6

8. L-aspartate oxidase, EC 1.4.3.16, 1.4.3.2
   L-Aspartate + H2O + O2 -> Hydrogen peroxide + Ammonium + Oxaloacetate  (cytosol)
   Genes: k141_117_25

9. L-aspartase, EC 4.3.1.1
   L-Aspartate -> Fumarate + Ammonium  (cytosol)
   Genes: k141_75_8